One subsystem of R_gnavus (DriesClose/Validation-PaRMMoSaHN), a genome-scale metabolic model of an organism or community that the file does not name: 18 reactions and 1 gene.

- H2O + O2 + Tryptamine → H2O2 + NH3 + Indoleacetaldehyde in the cytosol. Tryptamine:oxygen oxidoreductase(deaminating)(flavin-containing) (EC 1.4.3.4, 1.4.3.9), encoded by BPNJPA_01110.
- H2O + O2 + Tyramine → H2O2 + NH3 + 4-Hydroxyphenylacetaldehyde in the cytosol. Tyramine:oxygen oxidoreductase(deaminating)(flavin-containing) (EC 1.4.3.4, 1.4.3.9), encoded by BPNJPA_01110.
- H2O + O2 + Aminoacetone → H2O2 + NH3 + 2-Oxopropanal in the cytosol. Aminoacetone:oxygen oxidoreductase(deaminating)(flavin-containing) (EC 1.4.3.4, 1.4.3.9), encoded by BPNJPA_01110.
- H2O + O2 + Arterenol → H2O2 + NH3 + 3,4-Dihydroxymandelaldehyde in the cytosol. 4-[(1R)-2-Amino-1-hydroxyethyl]-1,2-benzenediol:oxygen oxidoreductase(deaminating)(flavin-containing) (EC 1.4.3.4, 1.4.3.9), encoded by BPNJPA_01110.
- H2O + O2 + Phenethylamine → H2O2 + NH3 + alpha-Tolualdehyde in the cytosol. Phenethylamine:oxygen oxidoreductase (deaminating) (EC 1.4.3.4, 1.4.3.9), encoded by BPNJPA_01110.
- H2O + O2 + Serotonin → H2O2 + NH3 + 5-Hydroxyindoleacetaldehyde in the cytosol. 5-Hydroxytryptamine:oxygen oxidoreductase(deaminating)(flavin-containing) (EC 1.4.3.4, 1.4.3.9), encoded by BPNJPA_01110.
- H2O + O2 + L-Adrenaline → H2O2 + Methanamine + 3,4-Dihydroxymandelaldehyde in the cytosol. 4-[(1R)-1-Hydroxy-2-(methylamino)ethyl]-1,2-benzenediol:oxygen oxidoreductase(deaminating)(flavin-containing) (EC 1.4.3.4, 1.4.3.9), encoded by BPNJPA_01110.
- H2O + O2 + N-Acetylputrescine → H2O2 + NH3 + N4-Acetylaminobutanal in the cytosol. N-Acetylputrescine:oxygen oxidoreductase(deaminating)(flavin-containing) (EC 1.4.3.4, 1.4.3.9), encoded by BPNJPA_01110.
- H2O + O2 + Dopamine → H2O2 + NH3 + Protocatechuatealdehyde in the cytosol. 4-(2-Aminoethyl)-1,2-benzenediol:oxygen oxidoreductase(deaminating)(flavin-containing) (EC 1.4.3.4, 1.4.3.9), encoded by BPNJPA_01110.
- H2O + O2 + 3-Methylhistamine → H2O2 + NH3 + Methylimidazoleacetaldehyde in the cytosol. N-Methylhistamine:oxygen oxidoreductase (deaminating) (copper-containing) (EC 1.4.3.4, 1.4.3.9), encoded by BPNJPA_01110.
- H2O + O2 + 3-Methoxytyramine → H2O2 + NH3 + 3-Methoxy-4-hydroxyphenylacetaldehyde in the cytosol. 3-Methoxytyramine:oxygen oxidoreductase (deaminating) (copper-containing) (EC 1.4.3.4, 1.4.3.9), encoded by BPNJPA_01110.
- H2O + O2 + L-Normetanephrine → H2O2 + NH3 + 3-Methoxy-4-hydroxyphenylglycolaldehyde in the cytosol. L-Normetanephrine:oxygen oxidoreductase (deaminating) (copper-containing) (EC 1.4.3.4, 1.4.3.9), encoded by BPNJPA_01110.
- H2O + O2 + L-Metanephrine → H2O2 + Methanamine + 3-Methoxy-4-hydroxyphenylglycolaldehyde in the cytosol. L-Metanephrine:oxygen oxidoreductase (deaminating) (flavin-containing) (EC 1.4.3.4, 1.4.3.9), encoded by BPNJPA_01110.
- O2 + 3-Hydroxykynurenamine → H2O2 + NH3 + Quinoline-4,8-diol in the cytosol. 3-Hydroxykynurenamine:oxygen oxidoreductase(deaminating)(flavin-containing) (EC 1.4.3.4, 1.4.3.9), encoded by BPNJPA_01110.
- O2 + 5-Hydroxykynurenamine → H2O2 + NH3 + Quinoline-4,6-diol in the cytosol. 5-Hydroxykynurenamine:oxygen oxidoreductase(deaminating)(flavin-containing) (EC 1.4.3.4, 1.4.3.9), encoded by BPNJPA_01110.
- H2O + O2 + Didemethylcitalopram → H2O2 + NH3 + Citalopram aldehyde in the cytosol. didemethylcitalopram:oxygen oxidoreductase(deaminating)(flavin-containing) (EC 1.4.3.4, 1.4.3.9), encoded by BPNJPA_01110.
- H2O + O2 + Citalopram → H2O2 + Citalopram aldehyde + (CH3)2NH in the cytosol. Citalopram:oxygen oxidoreductase(deaminating)(flavin-containing) (EC 1.4.3.4, 1.4.3.9), encoded by BPNJPA_01110.
- H2O + O2 + Demethylcitalopram → H2O2 + Methanamine + Citalopram aldehyde in the cytosol. Demethylcitalopram:oxygen oxidoreductase(deaminating)(flavin-containing) (EC 1.4.3.4, 1.4.3.9), encoded by BPNJPA_01110.

Subsystem: melatonin degradation II